Transport in an organism or community that the file does not name (part 67 of 103)
Subsystem of modelKMX_Insulin (edkerk/pcSecYeastSpecies), a genome-scale metabolic model of an organism or community that the file does not name. It holds 21468 reactions and 269 genes.
The model file names no subsystems; reactions are grouped by the subsystem or pathway that their identifiers have in BiGG, VMH, KEGG or MetaCyc, so a group may be only a fragment of its pathway.

reaction | equation | compartment | EC | gene rule | PMID
r_1339_6_rvs_complex_formation | KLMA_70003_folding [cell envelope] → r 1339 6 rvs complex [cytoplasm] | several | - | - | -
r_1343_6_fwd_complex_formation | KLMA_70003_folding [cell envelope] → r 1343 6 fwd complex [cytoplasm] | several | - | - | -
r_1343_6_rvs_complex_formation | KLMA_70003_folding [cell envelope] → r 1343 6 rvs complex [cytoplasm] | several | - | - | -
r_1344_6_fwd_complex_formation | KLMA_70003_folding [cell envelope] → r 1344 6 fwd complex [cytoplasm] | several | - | - | -
r_1344_6_rvs_complex_formation | KLMA_70003_folding [cell envelope] → r 1344 6 rvs complex [cytoplasm] | several | - | - | -
r_1350_6_fwd_complex_formation | KLMA_70003_folding [cell envelope] → r 1350 6 fwd complex [cytoplasm] | several | - | - | -
r_1350_6_rvs_complex_formation | KLMA_70003_folding [cell envelope] → r 1350 6 rvs complex [cytoplasm] | several | - | - | -
r_1355_6_fwd_complex_formation | KLMA_70003_folding [cell envelope] → r 1355 6 fwd complex [cytoplasm] | several | - | - | -
r_1355_6_rvs_complex_formation | KLMA_70003_folding [cell envelope] → r 1355 6 rvs complex [cytoplasm] | several | - | - | -
r_1380_6_fwd_complex_formation | KLMA_70003_folding [cell envelope] → r 1380 6 fwd complex [cytoplasm] | several | - | - | -
r_1380_6_rvs_complex_formation | KLMA_70003_folding [cell envelope] → r 1380 6 rvs complex [cytoplasm] | several | - | - | -
r_1381_6_fwd_complex_formation | KLMA_70003_folding [cell envelope] → r 1381 6 fwd complex [cytoplasm] | several | - | - | -
r_1381_6_rvs_complex_formation | KLMA_70003_folding [cell envelope] → r 1381 6 rvs complex [cytoplasm] | several | - | - | -
r_1382_7_fwd_complex_formation | KLMA_70003_folding [cell envelope] → r 1382 7 fwd complex [cytoplasm] | several | - | - | -
r_1382_7_rvs_complex_formation | KLMA_70003_folding [cell envelope] → r 1382 7 rvs complex [cytoplasm] | several | - | - | -
r_1390_6_fwd_complex_formation | KLMA_70003_folding [cell envelope] → r 1390 6 fwd complex [cytoplasm] | several | - | - | -
r_1390_6_rvs_complex_formation | KLMA_70003_folding [cell envelope] → r 1390 6 rvs complex [cytoplasm] | several | - | - | -
r_1392_6_fwd_complex_formation | KLMA_70003_folding [cell envelope] → r 1392 6 fwd complex [cytoplasm] | several | - | - | -
r_1392_6_rvs_complex_formation | KLMA_70003_folding [cell envelope] → r 1392 6 rvs complex [cytoplasm] | several | - | - | -
r_1395_6_fwd_complex_formation | KLMA_70003_folding [cell envelope] → r 1395 6 fwd complex [cytoplasm] | several | - | - | -
r_1395_6_rvs_complex_formation | KLMA_70003_folding [cell envelope] → r 1395 6 rvs complex [cytoplasm] | several | - | - | -
r_1398_6_fwd_complex_formation | KLMA_70003_folding [cell envelope] → r 1398 6 fwd complex [cytoplasm] | several | - | - | -
r_1398_6_rvs_complex_formation | KLMA_70003_folding [cell envelope] → r 1398 6 rvs complex [cytoplasm] | several | - | - | -
r_1562_6_fwd_complex_formation | KLMA_70003_folding [cell envelope] → r 1562 6 fwd complex [cytoplasm] | several | - | - | -
r_1562_6_rvs_complex_formation | KLMA_70003_folding [cell envelope] → r 1562 6 rvs complex [cytoplasm] | several | - | - | -
r_1568_6_fwd_complex_formation | KLMA_70003_folding [cell envelope] → r 1568 6 fwd complex [cytoplasm] | several | - | - | -
r_1568_6_rvs_complex_formation | KLMA_70003_folding [cell envelope] → r 1568 6 rvs complex [cytoplasm] | several | - | - | -
r_1569_6_fwd_complex_formation | KLMA_70003_folding [cell envelope] → r 1569 6 fwd complex [cytoplasm] | several | - | - | -
r_1569_6_rvs_complex_formation | KLMA_70003_folding [cell envelope] → r 1569 6 rvs complex [cytoplasm] | several | - | - | -
KLMA_70007_Post_translation_PSTA_sec_BIP_NEFS_complex | 13 ATP [cytoplasm] + 13 H2O [cytoplasm] + KLMA 70007 translocate 3 [cytoplasm] → 13 H+ [cytoplasm] + 13 ADP [cytoplasm] + 13 phosphate [cytoplasm] + KLMA_70007 [endoplasmic reticulum] | several | - | - | -
KLMA_70007_Survaliancecplx formation of misfoled protein_Yos9p_Hrd1p_Hrd3p | 8 Ubiquitin for Transfer [cytoplasm] + KLMA_70007_misf_G5 [endoplasmic reticulum] → 8 Ubiquitin [cytoplasm] + KLMA 70007 misf G6 [cytoplasm] | several | - | - | -
KLMA 70007 mature LDSV Arf1p Sec3p Sec5p Sec6p Sec8p Sec10p Sec15p Exo70p Exo84p Sec4p Chc1p Clc1p | H2O [cytoplasm] + GTP [cytoplasm] + KLMA 70007 mature[Golgi] [Golgi] → H+ [cytoplasm] + phosphate [cytoplasm] + GDP [cytoplasm] + KLMA_70007_folding [cell envelope] | several | - | - | -
r_1320_2_complex_formation | KLMA_70007_folding [cell envelope] → r 1320 2 complex [cytoplasm] | several | - | - | -
r_1329_2_complex_formation | KLMA_70007_folding [cell envelope] → r 1329 2 complex [cytoplasm] | several | - | - | -
r_1351_2_complex_formation | KLMA_70007_folding [cell envelope] → r 1351 2 complex [cytoplasm] | several | - | - | -
r_1386_2_complex_formation | KLMA_70007_folding [cell envelope] → r 1386 2 complex [cytoplasm] | several | - | - | -
r_1387_2_complex_formation | KLMA_70007_folding [cell envelope] → r 1387 2 complex [cytoplasm] | several | - | - | -
KLMA_70045 Signal peptidase | H2O [cytoplasm] + KLMA 70045 translocate 3 [cytoplasm] → KLMA_70045 [endoplasmic reticulum] + KLMA_70045_sp [endoplasmic reticulum] | several | - | - | -
KLMA_70045_OG_EROG_Pmt2p_Pmt5p_Pmt1p_Pmt6p_Pmt4p_Pmt3p_complex ER O-glycosylation | dolichyl D-mannosyl phosphate [endoplasmic reticulum] + KLMA_70045 [endoplasmic reticulum] → dolichyl phosphate[endoplasmic reticulum] + KLMA_70045_OG_M1 [endoplasmic reticulum] | several | - | - | -
KLMA_70045_OG_M1_ERNG_NG_OSTC_complex ER N-glycosylation | 8 Glucose(3)Mannose(9)GlucoseNAc(2)-PP-dolichol [endoplasmic reticulum] + KLMA_70045_OG_M1 [endoplasmic reticulum] → 8 dolichyl phosphate[endoplasmic reticulum] + KLMA_70045_OG_M1_G3M9 [endoplasmic reticulum] | several | - | - | -
KLMA_70045_export sp to cytosol | KLMA_70045_sp [endoplasmic reticulum] → KLMA 70045 sp [cytoplasm] | several | - | - | -
KLMA 70045 OG M1 M9 ERADM sec Sbh1p Sss1p Ssh1p Cdc48p Ubx2p Ufd1p Npl4p complex | 8 Ubiquitin for Transfer [cytoplasm] + KLMA_70045_OG_M1_M9_misf_G5 [endoplasmic reticulum] → 8 Ubiquitin [cytoplasm] + KLMA 70045 OG M1 M9 misf G6 [cytoplasm] | several | - | - | -
KLMA 70045 OG M1 M9 ERAD sec Dsk2p Rad23p Png1p Uba1p complex | KLMA 70045 OG M1 M9 misf G6 [cytoplasm] → 16 N-acetyl-alpha-D-glucosamine 1-phosphate [cytoplasm] + 57 D-mannose [endoplasmic reticulum] + KLMA 70045 misfolding [cytoplasm] | several | - | - | -
KLMA 70045 OG M1 M8 GNG G4 GOG G2 mature GLER COPI formation Arf1p Gea1p Gea2p Rer1p Erd2p Cop1p Sec26p Sec27p Sec21p Ret2p Sec28p Ret3p | 2 H2O [cytoplasm] + 2 GTP [cytoplasm] + KLMA 70045 OG M1 M8 GNG G4 GOG G2 mature[Golgi] [Golgi] → 2 H+ [cytoplasm] + 2 phosphate [cytoplasm] + 2 GDP [cytoplasm] + KLMA 70045 OG M1 M8 GNG G4 GOG G2 mature COPI G1 [cytoplasm] | several | - | - | -
KLMA 70045 OG M1 M8 GNG G4 GOG G2 mature GLER COPI uncoating and fission Rer1p Ret2p Cop1p Sec27p Sec21p Bet1p | KLMA 70045 OG M1 M8 GNG G4 GOG G2 mature COPI G1 [cytoplasm] → KLMA_70045_mature [endoplasmic reticulum] | several | - | - | -
KLMA_70050 Signal peptidase | H2O [cytoplasm] + KLMA 70050 translocate 3 [cytoplasm] → KLMA_70050 [endoplasmic reticulum] + KLMA_70050_sp [endoplasmic reticulum] | several | - | - | -
KLMA_70050_ERNG_NG_OSTC_complex ER N-glycosylation | Glucose(3)Mannose(9)GlucoseNAc(2)-PP-dolichol [endoplasmic reticulum] + KLMA_70050 [endoplasmic reticulum] → dolichyl phosphate[endoplasmic reticulum] + KLMA_70050_G3M9 [endoplasmic reticulum] | several | - | - | -
KLMA_70050_export sp to cytosol | KLMA_70050_sp [endoplasmic reticulum] → KLMA 70050 sp [cytoplasm] | several | - | - | -
KLMA_70050_M9_Survaliancecplx formation of misfoled protein_Yos9p_Hrd1p_Hrd3p | 8 Ubiquitin for Transfer [cytoplasm] + KLMA_70050_M9_misf_G5 [endoplasmic reticulum] → 8 Ubiquitin [cytoplasm] + KLMA 70050 M9 misf G6 [cytoplasm] | several | - | - | -
KLMA 70050 M9 ERAD sec Dsk2p Rad23p Png1p Uba1p complex | KLMA 70050 M9 misf G6 [cytoplasm] → 2 N-acetyl-alpha-D-glucosamine 1-phosphate [cytoplasm] + 7 D-mannose [endoplasmic reticulum] + KLMA 70050 misfolding [cytoplasm] | several | - | - | -
KLMA 70050 M8 GNG G4 mature LDSV Arf1p Sec3p Sec5p Sec6p Sec8p Sec10p Sec15p Exo70p Exo84p Sec4p Chc1p Clc1p | H2O [cytoplasm] + GTP [cytoplasm] + KLMA 70050 M8 GNG G4 mature[Golgi] [Golgi] → H+ [cytoplasm] + phosphate [cytoplasm] + GDP [cytoplasm] + KLMA_70050_folding [cell envelope] | several | - | - | -
r_1321_13_fwd_complex_formation | KLMA_70050_folding [cell envelope] → r 1321 13 fwd complex [cytoplasm] | several | - | - | -
r_1321_13_rvs_complex_formation | KLMA_70050_folding [cell envelope] → r 1321 13 rvs complex [cytoplasm] | several | - | - | -
r_1323_13_fwd_complex_formation | KLMA_70050_folding [cell envelope] → r 1323 13 fwd complex [cytoplasm] | several | - | - | -
r_1323_13_rvs_complex_formation | KLMA_70050_folding [cell envelope] → r 1323 13 rvs complex [cytoplasm] | several | - | - | -
r_1324_13_fwd_complex_formation | KLMA_70050_folding [cell envelope] → r 1324 13 fwd complex [cytoplasm] | several | - | - | -
r_1324_13_rvs_complex_formation | KLMA_70050_folding [cell envelope] → r 1324 13 rvs complex [cytoplasm] | several | - | - | -
r_1331_13_fwd_complex_formation | KLMA_70050_folding [cell envelope] → r 1331 13 fwd complex [cytoplasm] | several | - | - | -
r_1331_13_rvs_complex_formation | KLMA_70050_folding [cell envelope] → r 1331 13 rvs complex [cytoplasm] | several | - | - | -
r_1334_13_fwd_complex_formation | KLMA_70050_folding [cell envelope] → r 1334 13 fwd complex [cytoplasm] | several | - | - | -
r_1334_13_rvs_complex_formation | KLMA_70050_folding [cell envelope] → r 1334 13 rvs complex [cytoplasm] | several | - | - | -
r_1335_13_fwd_complex_formation | KLMA_70050_folding [cell envelope] → r 1335 13 fwd complex [cytoplasm] | several | - | - | -
r_1335_13_rvs_complex_formation | KLMA_70050_folding [cell envelope] → r 1335 13 rvs complex [cytoplasm] | several | - | - | -
r_1336_13_fwd_complex_formation | KLMA_70050_folding [cell envelope] → r 1336 13 fwd complex [cytoplasm] | several | - | - | -
r_1336_13_rvs_complex_formation | KLMA_70050_folding [cell envelope] → r 1336 13 rvs complex [cytoplasm] | several | - | - | -
r_1337_13_fwd_complex_formation | KLMA_70050_folding [cell envelope] → r 1337 13 fwd complex [cytoplasm] | several | - | - | -
r_1337_13_rvs_complex_formation | KLMA_70050_folding [cell envelope] → r 1337 13 rvs complex [cytoplasm] | several | - | - | -
r_1338_13_fwd_complex_formation | KLMA_70050_folding [cell envelope] → r 1338 13 fwd complex [cytoplasm] | several | - | - | -
r_1338_13_rvs_complex_formation | KLMA_70050_folding [cell envelope] → r 1338 13 rvs complex [cytoplasm] | several | - | - | -
r_1339_13_fwd_complex_formation | KLMA_70050_folding [cell envelope] → r 1339 13 fwd complex [cytoplasm] | several | - | - | -
r_1339_13_rvs_complex_formation | KLMA_70050_folding [cell envelope] → r 1339 13 rvs complex [cytoplasm] | several | - | - | -
r_1343_13_fwd_complex_formation | KLMA_70050_folding [cell envelope] → r 1343 13 fwd complex [cytoplasm] | several | - | - | -
r_1343_13_rvs_complex_formation | KLMA_70050_folding [cell envelope] → r 1343 13 rvs complex [cytoplasm] | several | - | - | -
r_1344_13_fwd_complex_formation | KLMA_70050_folding [cell envelope] → r 1344 13 fwd complex [cytoplasm] | several | - | - | -
r_1344_13_rvs_complex_formation | KLMA_70050_folding [cell envelope] → r 1344 13 rvs complex [cytoplasm] | several | - | - | -
r_1350_13_fwd_complex_formation | KLMA_70050_folding [cell envelope] → r 1350 13 fwd complex [cytoplasm] | several | - | - | -
r_1350_13_rvs_complex_formation | KLMA_70050_folding [cell envelope] → r 1350 13 rvs complex [cytoplasm] | several | - | - | -
r_1355_13_fwd_complex_formation | KLMA_70050_folding [cell envelope] → r 1355 13 fwd complex [cytoplasm] | several | - | - | -
r_1355_13_rvs_complex_formation | KLMA_70050_folding [cell envelope] → r 1355 13 rvs complex [cytoplasm] | several | - | - | -
r_1382_14_fwd_complex_formation | KLMA_70050_folding [cell envelope] → r 1382 14 fwd complex [cytoplasm] | several | - | - | -
r_1382_14_rvs_complex_formation | KLMA_70050_folding [cell envelope] → r 1382 14 rvs complex [cytoplasm] | several | - | - | -
r_1390_13_fwd_complex_formation | KLMA_70050_folding [cell envelope] → r 1390 13 fwd complex [cytoplasm] | several | - | - | -
r_1390_13_rvs_complex_formation | KLMA_70050_folding [cell envelope] → r 1390 13 rvs complex [cytoplasm] | several | - | - | -
r_1398_13_fwd_complex_formation | KLMA_70050_folding [cell envelope] → r 1398 13 fwd complex [cytoplasm] | several | - | - | -
r_1398_13_rvs_complex_formation | KLMA_70050_folding [cell envelope] → r 1398 13 rvs complex [cytoplasm] | several | - | - | -
r_1562_13_fwd_complex_formation | KLMA_70050_folding [cell envelope] → r 1562 13 fwd complex [cytoplasm] | several | - | - | -
r_1562_13_rvs_complex_formation | KLMA_70050_folding [cell envelope] → r 1562 13 rvs complex [cytoplasm] | several | - | - | -
r_1568_13_fwd_complex_formation | KLMA_70050_folding [cell envelope] → r 1568 13 fwd complex [cytoplasm] | several | - | - | -
r_1568_13_rvs_complex_formation | KLMA_70050_folding [cell envelope] → r 1568 13 rvs complex [cytoplasm] | several | - | - | -
r_1569_13_fwd_complex_formation | KLMA_70050_folding [cell envelope] → r 1569 13 fwd complex [cytoplasm] | several | - | - | -
r_1569_13_rvs_complex_formation | KLMA_70050_folding [cell envelope] → r 1569 13 rvs complex [cytoplasm] | several | - | - | -
r_1585_13_fwd_complex_formation | KLMA_70050_folding [cell envelope] → r 1585 13 fwd complex [cytoplasm] | several | - | - | -
r_1585_13_rvs_complex_formation | KLMA_70050_folding [cell envelope] → r 1585 13 rvs complex [cytoplasm] | several | - | - | -
r_1586_13_fwd_complex_formation | KLMA_70050_folding [cell envelope] → r 1586 13 fwd complex [cytoplasm] | several | - | - | -
r_1586_13_rvs_complex_formation | KLMA_70050_folding [cell envelope] → r 1586 13 rvs complex [cytoplasm] | several | - | - | -
r_1588_13_fwd_complex_formation | KLMA_70050_folding [cell envelope] → r 1588 13 fwd complex [cytoplasm] | several | - | - | -
r_1588_13_rvs_complex_formation | KLMA_70050_folding [cell envelope] → r 1588 13 rvs complex [cytoplasm] | several | - | - | -
r_1589_13_fwd_complex_formation | KLMA_70050_folding [cell envelope] → r 1589 13 fwd complex [cytoplasm] | several | - | - | -
r_1589_13_rvs_complex_formation | KLMA_70050_folding [cell envelope] → r 1589 13 rvs complex [cytoplasm] | several | - | - | -
r_1590_13_fwd_complex_formation | KLMA_70050_folding [cell envelope] → r 1590 13 fwd complex [cytoplasm] | several | - | - | -
r_1590_13_rvs_complex_formation | KLMA_70050_folding [cell envelope] → r 1590 13 rvs complex [cytoplasm] | several | - | - | -
Importing KLMA_70077 into m | KLMA 70077 peptide [cytoplasm] → KLMA 70077 peptide [mitochondrion] | several | - | - | -
export KLMA_70077 subunit from m | KLMA 70077 subunit [mitochondrion] → KLMA 70077 subunit [cytoplasm] | several | - | - | -
KLMA_70083_Post_translation_PSTA_sec_BIP_NEFS_complex | 16 ATP [cytoplasm] + 16 H2O [cytoplasm] + KLMA 70083 translocate 3 [cytoplasm] → 16 H+ [cytoplasm] + 16 ADP [cytoplasm] + 16 phosphate [cytoplasm] + KLMA_70083 [endoplasmic reticulum] | several | - | - | -
KLMA_70083_Survaliancecplx formation of misfoled protein_Yos9p_Hrd1p_Hrd3p | 8 Ubiquitin for Transfer [cytoplasm] + KLMA_70083_misf_G5 [endoplasmic reticulum] → 8 Ubiquitin [cytoplasm] + KLMA 70083 misf G6 [cytoplasm] | several | - | - | -
KLMA 70083 mature LDSV Arf1p Sec3p Sec5p Sec6p Sec8p Sec10p Sec15p Exo70p Exo84p Sec4p Chc1p Clc1p | H2O [cytoplasm] + GTP [cytoplasm] + KLMA 70083 mature[Golgi] [Golgi] → H+ [cytoplasm] + phosphate [cytoplasm] + GDP [cytoplasm] + KLMA_70083_folding [cell envelope] | several | - | - | -
r_1394_4_fwd_complex_formation | KLMA_70083_folding [cell envelope] → r 1394 4 fwd complex [cytoplasm] | several | - | - | -
r_1394_4_rvs_complex_formation | KLMA_70083_folding [cell envelope] → r 1394 4 rvs complex [cytoplasm] | several | - | - | -
r_1396_1_complex_formation | KLMA_70083_folding [cell envelope] → r 1396 1 complex [cytoplasm] | several | - | - | -
r_1404_1_complex_formation | KLMA_70083_folding [cell envelope] → r 1404 1 complex [cytoplasm] | several | - | - | -
KLMA_70086 Signal peptidase | H2O [cytoplasm] + KLMA 70086 translocate 3 [cytoplasm] → KLMA_70086 [endoplasmic reticulum] + KLMA_70086_sp [endoplasmic reticulum] | several | - | - | -
KLMA_70086_ERNG_NG_OSTC_complex ER N-glycosylation | 5 Glucose(3)Mannose(9)GlucoseNAc(2)-PP-dolichol [endoplasmic reticulum] + KLMA_70086 [endoplasmic reticulum] → 5 dolichyl phosphate[endoplasmic reticulum] + KLMA_70086_G3M9 [endoplasmic reticulum] | several | - | - | -
KLMA_70086_export sp to cytosol | KLMA_70086_sp [endoplasmic reticulum] → KLMA 70086 sp [cytoplasm] | several | - | - | -
KLMA_70086_M9_Survaliancecplx formation of misfoled protein_Yos9p_Hrd1p_Hrd3p | 8 Ubiquitin for Transfer [cytoplasm] + KLMA_70086_M9_misf_G5 [endoplasmic reticulum] → 8 Ubiquitin [cytoplasm] + KLMA 70086 M9 misf G6 [cytoplasm] | several | - | - | -
KLMA 70086 M9 ERAD sec Dsk2p Rad23p Png1p Uba1p complex | KLMA 70086 M9 misf G6 [cytoplasm] → 10 N-acetyl-alpha-D-glucosamine 1-phosphate [cytoplasm] + 35 D-mannose [endoplasmic reticulum] + KLMA 70086 misfolding [cytoplasm] | several | - | - | -
KLMA 70086 M8 GNG G4 mature transportFromGolgiToOthercompartment | KLMA 70086 M8 GNG G4 mature[Golgi] [Golgi] → KLMA 70086 folding [cytoplasm] | several | - | - | -
KLMA_70104 Signal peptidase | H2O [cytoplasm] + KLMA 70104 translocate 3 [cytoplasm] → KLMA_70104 [endoplasmic reticulum] + KLMA_70104_sp [endoplasmic reticulum] | several | - | - | -
KLMA_70104_ERNG_NG_OSTC_complex ER N-glycosylation | 6 Glucose(3)Mannose(9)GlucoseNAc(2)-PP-dolichol [endoplasmic reticulum] + KLMA_70104 [endoplasmic reticulum] → 6 dolichyl phosphate[endoplasmic reticulum] + KLMA_70104_G3M9 [endoplasmic reticulum] | several | - | - | -
KLMA_70104_export sp to cytosol | KLMA_70104_sp [endoplasmic reticulum] → KLMA 70104 sp [cytoplasm] | several | - | - | -
KLMA_70104_M9_Survaliancecplx formation of misfoled protein_Yos9p_Hrd1p_Hrd3p | 8 Ubiquitin for Transfer [cytoplasm] + KLMA_70104_M9_misf_G5 [endoplasmic reticulum] → 8 Ubiquitin [cytoplasm] + KLMA 70104 M9 misf G6 [cytoplasm] | several | - | - | -
KLMA 70104 M9 ERAD sec Dsk2p Rad23p Png1p Uba1p complex | KLMA 70104 M9 misf G6 [cytoplasm] → 12 N-acetyl-alpha-D-glucosamine 1-phosphate [cytoplasm] + 42 D-mannose [endoplasmic reticulum] + KLMA 70104 misfolding [cytoplasm] | several | - | - | -
KLMA 70104 M8 GNG G4 mature LDSV Arf1p Sec3p Sec5p Sec6p Sec8p Sec10p Sec15p Exo70p Exo84p Sec4p Chc1p Clc1p | H2O [cytoplasm] + GTP [cytoplasm] + KLMA 70104 M8 GNG G4 mature[Golgi] [Golgi] → H+ [cytoplasm] + phosphate [cytoplasm] + GDP [cytoplasm] + KLMA_70104_folding [cell envelope] | several | - | - | -
r_1176_1_fwd_complex_formation | KLMA_70104_folding [cell envelope] → r 1176 1 fwd complex [cytoplasm] | several | - | - | -
r_1176_1_rvs_complex_formation | KLMA_70104_folding [cell envelope] → r 1176 1 rvs complex [cytoplasm] | several | - | - | -
KLMA_70145_Post_translation_PSTA_sec_BIP_NEFS_complex | 17 ATP [cytoplasm] + 17 H2O [cytoplasm] + KLMA 70145 translocate 3 [cytoplasm] → 17 H+ [cytoplasm] + 17 ADP [cytoplasm] + 17 phosphate [cytoplasm] + KLMA_70145 [endoplasmic reticulum] | several | - | - | -
KLMA_70145_Survaliancecplx formation of misfoled protein_Yos9p_Hrd1p_Hrd3p | 8 Ubiquitin for Transfer [cytoplasm] + KLMA_70145_misf_G5 [endoplasmic reticulum] → 8 Ubiquitin [cytoplasm] + KLMA 70145 misf G6 [cytoplasm] | several | - | - | -
KLMA 70145 mature LDSV Arf1p Sec3p Sec5p Sec6p Sec8p Sec10p Sec15p Exo70p Exo84p Sec4p Chc1p Clc1p | H2O [cytoplasm] + GTP [cytoplasm] + KLMA 70145 mature[Golgi] [Golgi] → H+ [cytoplasm] + phosphate [cytoplasm] + GDP [cytoplasm] + KLMA_70145_folding [cell envelope] | several | - | - | -
r_1321_24_fwd_complex_formation | KLMA_70145_folding [cell envelope] → r 1321 24 fwd complex [cytoplasm] | several | - | - | -
r_1321_24_rvs_complex_formation | KLMA_70145_folding [cell envelope] → r 1321 24 rvs complex [cytoplasm] | several | - | - | -
r_1323_24_fwd_complex_formation | KLMA_70145_folding [cell envelope] → r 1323 24 fwd complex [cytoplasm] | several | - | - | -
r_1323_24_rvs_complex_formation | KLMA_70145_folding [cell envelope] → r 1323 24 rvs complex [cytoplasm] | several | - | - | -
r_1324_24_fwd_complex_formation | KLMA_70145_folding [cell envelope] → r 1324 24 fwd complex [cytoplasm] | several | - | - | -
r_1324_24_rvs_complex_formation | KLMA_70145_folding [cell envelope] → r 1324 24 rvs complex [cytoplasm] | several | - | - | -
r_1331_24_fwd_complex_formation | KLMA_70145_folding [cell envelope] → r 1331 24 fwd complex [cytoplasm] | several | - | - | -
r_1331_24_rvs_complex_formation | KLMA_70145_folding [cell envelope] → r 1331 24 rvs complex [cytoplasm] | several | - | - | -
r_1334_24_fwd_complex_formation | KLMA_70145_folding [cell envelope] → r 1334 24 fwd complex [cytoplasm] | several | - | - | -
r_1334_24_rvs_complex_formation | KLMA_70145_folding [cell envelope] → r 1334 24 rvs complex [cytoplasm] | several | - | - | -
r_1335_24_fwd_complex_formation | KLMA_70145_folding [cell envelope] → r 1335 24 fwd complex [cytoplasm] | several | - | - | -
r_1335_24_rvs_complex_formation | KLMA_70145_folding [cell envelope] → r 1335 24 rvs complex [cytoplasm] | several | - | - | -
r_1336_24_fwd_complex_formation | KLMA_70145_folding [cell envelope] → r 1336 24 fwd complex [cytoplasm] | several | - | - | -
r_1336_24_rvs_complex_formation | KLMA_70145_folding [cell envelope] → r 1336 24 rvs complex [cytoplasm] | several | - | - | -
r_1337_24_fwd_complex_formation | KLMA_70145_folding [cell envelope] → r 1337 24 fwd complex [cytoplasm] | several | - | - | -
r_1337_24_rvs_complex_formation | KLMA_70145_folding [cell envelope] → r 1337 24 rvs complex [cytoplasm] | several | - | - | -
r_1338_24_fwd_complex_formation | KLMA_70145_folding [cell envelope] → r 1338 24 fwd complex [cytoplasm] | several | - | - | -
r_1338_24_rvs_complex_formation | KLMA_70145_folding [cell envelope] → r 1338 24 rvs complex [cytoplasm] | several | - | - | -
r_1339_24_fwd_complex_formation | KLMA_70145_folding [cell envelope] → r 1339 24 fwd complex [cytoplasm] | several | - | - | -
r_1339_24_rvs_complex_formation | KLMA_70145_folding [cell envelope] → r 1339 24 rvs complex [cytoplasm] | several | - | - | -
r_1343_24_fwd_complex_formation | KLMA_70145_folding [cell envelope] → r 1343 24 fwd complex [cytoplasm] | several | - | - | -
r_1343_24_rvs_complex_formation | KLMA_70145_folding [cell envelope] → r 1343 24 rvs complex [cytoplasm] | several | - | - | -
r_1344_24_fwd_complex_formation | KLMA_70145_folding [cell envelope] → r 1344 24 fwd complex [cytoplasm] | several | - | - | -
r_1344_24_rvs_complex_formation | KLMA_70145_folding [cell envelope] → r 1344 24 rvs complex [cytoplasm] | several | - | - | -
r_1350_24_fwd_complex_formation | KLMA_70145_folding [cell envelope] → r 1350 24 fwd complex [cytoplasm] | several | - | - | -
r_1350_24_rvs_complex_formation | KLMA_70145_folding [cell envelope] → r 1350 24 rvs complex [cytoplasm] | several | - | - | -
r_1355_24_fwd_complex_formation | KLMA_70145_folding [cell envelope] → r 1355 24 fwd complex [cytoplasm] | several | - | - | -
r_1355_24_rvs_complex_formation | KLMA_70145_folding [cell envelope] → r 1355 24 rvs complex [cytoplasm] | several | - | - | -
r_1380_22_fwd_complex_formation | KLMA_70145_folding [cell envelope] → r 1380 22 fwd complex [cytoplasm] | several | - | - | -
r_1380_22_rvs_complex_formation | KLMA_70145_folding [cell envelope] → r 1380 22 rvs complex [cytoplasm] | several | - | - | -
r_1381_22_fwd_complex_formation | KLMA_70145_folding [cell envelope] → r 1381 22 fwd complex [cytoplasm] | several | - | - | -
r_1381_22_rvs_complex_formation | KLMA_70145_folding [cell envelope] → r 1381 22 rvs complex [cytoplasm] | several | - | - | -
r_1382_25_fwd_complex_formation | KLMA_70145_folding [cell envelope] → r 1382 25 fwd complex [cytoplasm] | several | - | - | -
r_1382_25_rvs_complex_formation | KLMA_70145_folding [cell envelope] → r 1382 25 rvs complex [cytoplasm] | several | - | - | -
r_1383_9_fwd_complex_formation | KLMA_70145_folding [cell envelope] → r 1383 9 fwd complex [cytoplasm] | several | - | - | -
r_1383_9_rvs_complex_formation | KLMA_70145_folding [cell envelope] → r 1383 9 rvs complex [cytoplasm] | several | - | - | -
r_1390_24_fwd_complex_formation | KLMA_70145_folding [cell envelope] → r 1390 24 fwd complex [cytoplasm] | several | - | - | -
r_1390_24_rvs_complex_formation | KLMA_70145_folding [cell envelope] → r 1390 24 rvs complex [cytoplasm] | several | - | - | -
r_1398_24_fwd_complex_formation | KLMA_70145_folding [cell envelope] → r 1398 24 fwd complex [cytoplasm] | several | - | - | -
r_1398_24_rvs_complex_formation | KLMA_70145_folding [cell envelope] → r 1398 24 rvs complex [cytoplasm] | several | - | - | -
r_1426_16_fwd_complex_formation | KLMA_70145_folding [cell envelope] → r 1426 16 fwd complex [cytoplasm] | several | - | - | -
r_1426_16_rvs_complex_formation | KLMA_70145_folding [cell envelope] → r 1426 16 rvs complex [cytoplasm] | several | - | - | -
r_1434_16_fwd_complex_formation | KLMA_70145_folding [cell envelope] → r 1434 16 fwd complex [cytoplasm] | several | - | - | -
r_1434_16_rvs_complex_formation | KLMA_70145_folding [cell envelope] → r 1434 16 rvs complex [cytoplasm] | several | - | - | -
r_1562_26_fwd_complex_formation | KLMA_70145_folding [cell envelope] → r 1562 26 fwd complex [cytoplasm] | several | - | - | -
r_1562_26_rvs_complex_formation | KLMA_70145_folding [cell envelope] → r 1562 26 rvs complex [cytoplasm] | several | - | - | -
r_1568_26_fwd_complex_formation | KLMA_70145_folding [cell envelope] → r 1568 26 fwd complex [cytoplasm] | several | - | - | -
r_1568_26_rvs_complex_formation | KLMA_70145_folding [cell envelope] → r 1568 26 rvs complex [cytoplasm] | several | - | - | -
r_1569_26_fwd_complex_formation | KLMA_70145_folding [cell envelope] → r 1569 26 fwd complex [cytoplasm] | several | - | - | -
r_1569_26_rvs_complex_formation | KLMA_70145_folding [cell envelope] → r 1569 26 rvs complex [cytoplasm] | several | - | - | -
KLMA_70152 Signal peptidase | H2O [cytoplasm] + KLMA 70152 translocate 3 [cytoplasm] → KLMA_70152 [endoplasmic reticulum] + KLMA_70152_sp [endoplasmic reticulum] | several | - | - | -
KLMA_70152_OG_EROG_Pmt2p_Pmt5p_Pmt1p_Pmt6p_Pmt4p_Pmt3p_complex ER O-glycosylation | dolichyl D-mannosyl phosphate [endoplasmic reticulum] + KLMA_70152 [endoplasmic reticulum] → dolichyl phosphate[endoplasmic reticulum] + KLMA_70152_OG_M1 [endoplasmic reticulum] | several | - | - | -
KLMA_70152_OG_M1_ERNG_NG_OSTC_complex ER N-glycosylation | Glucose(3)Mannose(9)GlucoseNAc(2)-PP-dolichol [endoplasmic reticulum] + KLMA_70152_OG_M1 [endoplasmic reticulum] → dolichyl phosphate[endoplasmic reticulum] + KLMA_70152_OG_M1_G3M9 [endoplasmic reticulum] | several | - | - | -
KLMA_70152_export sp to cytosol | KLMA_70152_sp [endoplasmic reticulum] → KLMA 70152 sp [cytoplasm] | several | - | - | -
KLMA_70152_OG_M1_M9_Survaliancecplx formation of misfoled protein_Yos9p_Hrd1p_Hrd3p | 8 Ubiquitin for Transfer [cytoplasm] + KLMA_70152_OG_M1_M9_misf_G5 [endoplasmic reticulum] → 8 Ubiquitin [cytoplasm] + KLMA 70152 OG M1 M9 misf G6 [cytoplasm] | several | - | - | -
KLMA 70152 OG M1 M9 ERAD sec Dsk2p Rad23p Png1p Uba1p complex | KLMA 70152 OG M1 M9 misf G6 [cytoplasm] → 2 N-acetyl-alpha-D-glucosamine 1-phosphate [cytoplasm] + 8 D-mannose [endoplasmic reticulum] + KLMA 70152 misfolding [cytoplasm] | several | - | - | -
KLMA_70152_OG_M1_M8_GNG_G4_GOG_G2_mature_Direct vacuol transit pathway_Apl6p_Aps3p_Apm3p_Apl5p_Vam3p_Clc1p_Chc1p_Arf1p_Swa2p_Vps1p | 4 H2O [cytoplasm] + 4 GTP [cytoplasm] + KLMA 70152 OG M1 M8 GNG G4 GOG G2 mature[Golgi] [Golgi] → 4 H+ [cytoplasm] + 4 phosphate [cytoplasm] + 4 GDP [cytoplasm] + KLMA_70152_folding [vacuolar membrane] | several | - | - | -
r_1318_6_complex_formation | KLMA_70152_folding [vacuolar membrane] → r 1318 6 complex [cytoplasm] | several | - | - | -
r_1319_6_fwd_complex_formation | KLMA_70152_folding [vacuolar membrane] → r 1319 6 fwd complex [cytoplasm] | several | - | - | -
r_1319_6_rvs_complex_formation | KLMA_70152_folding [vacuolar membrane] → r 1319 6 rvs complex [cytoplasm] | several | - | - | -
r_1327_6_complex_formation | KLMA_70152_folding [vacuolar membrane] → r 1327 6 complex [cytoplasm] | several | - | - | -
r_1330_6_complex_formation | KLMA_70152_folding [vacuolar membrane] → r 1330 6 complex [cytoplasm] | several | - | - | -
r_1342_6_complex_formation | KLMA_70152_folding [vacuolar membrane] → r 1342 6 complex [cytoplasm] | several | - | - | -
r_1354_6_complex_formation | KLMA_70152_folding [vacuolar membrane] → r 1354 6 complex [cytoplasm] | several | - | - | -
r_1356_4_complex_formation | KLMA_70152_folding [vacuolar membrane] → r 1356 4 complex [cytoplasm] | several | - | - | -
r_1357_7_complex_formation | KLMA_70152_folding [vacuolar membrane] → r 1357 7 complex [cytoplasm] | several | - | - | -
r_1358_2_complex_formation | KLMA_70152_folding [vacuolar membrane] → r 1358 2 complex [cytoplasm] | several | - | - | -
r_1361_6_complex_formation | KLMA_70152_folding [vacuolar membrane] → r 1361 6 complex [cytoplasm] | several | - | - | -
r_1362_4_complex_formation | KLMA_70152_folding [vacuolar membrane] → r 1362 4 complex [cytoplasm] | several | - | - | -
r_1363_7_complex_formation | KLMA_70152_folding [vacuolar membrane] → r 1363 7 complex [cytoplasm] | several | - | - | -
r_1364_6_complex_formation | KLMA_70152_folding [vacuolar membrane] → r 1364 6 complex [cytoplasm] | several | - | - | -
r_1365_6_complex_formation | KLMA_70152_folding [vacuolar membrane] → r 1365 6 complex [cytoplasm] | several | - | - | -
r_1367_7_complex_formation | KLMA_70152_folding [vacuolar membrane] → r 1367 7 complex [cytoplasm] | several | - | - | -
r_1368_4_complex_formation | KLMA_70152_folding [vacuolar membrane] → r 1368 4 complex [cytoplasm] | several | - | - | -
r_1369_6_complex_formation | KLMA_70152_folding [vacuolar membrane] → r 1369 6 complex [cytoplasm] | several | - | - | -
r_1371_6_complex_formation | KLMA_70152_folding [vacuolar membrane] → r 1371 6 complex [cytoplasm] | several | - | - | -
r_1373_6_complex_formation | KLMA_70152_folding [vacuolar membrane] → r 1373 6 complex [cytoplasm] | several | - | - | -
r_1374_6_complex_formation | KLMA_70152_folding [vacuolar membrane] → r 1374 6 complex [cytoplasm] | several | - | - | -
r_1375_6_complex_formation | KLMA_70152_folding [vacuolar membrane] → r 1375 6 complex [cytoplasm] | several | - | - | -
r_1376_6_complex_formation | KLMA_70152_folding [vacuolar membrane] → r 1376 6 complex [cytoplasm] | several | - | - | -
r_1377_7_complex_formation | KLMA_70152_folding [vacuolar membrane] → r 1377 7 complex [cytoplasm] | several | - | - | -
r_1378_7_complex_formation | KLMA_70152_folding [vacuolar membrane] → r 1378 7 complex [cytoplasm] | several | - | - | -
r_1379_6_complex_formation | KLMA_70152_folding [vacuolar membrane] → r 1379 6 complex [cytoplasm] | several | - | - | -
r_1401_6_complex_formation | KLMA_70152_folding [vacuolar membrane] → r 1401 6 complex [cytoplasm] | several | - | - | -
r_1402_6_complex_formation | KLMA_70152_folding [vacuolar membrane] → r 1402 6 complex [cytoplasm] | several | - | - | -
r_1403_6_complex_formation | KLMA_70152_folding [vacuolar membrane] → r 1403 6 complex [cytoplasm] | several | - | - | -
r_1559_6_complex_formation | KLMA_70152_folding [vacuolar membrane] → r 1559 6 complex [cytoplasm] | several | - | - | -
r_1560_6_complex_formation | KLMA_70152_folding [vacuolar membrane] → r 1560 6 complex [cytoplasm] | several | - | - | -
Importing KLMA_70175 into m | KLMA 70175 peptide [cytoplasm] → KLMA 70175 peptide [mitochondrion] | several | - | - | -
export KLMA_70175 subunit from m | KLMA 70175 subunit [mitochondrion] → KLMA 70175 subunit [cytoplasm] | several | - | - | -
Importing KLMA_70184 into m | KLMA 70184 peptide [cytoplasm] → KLMA 70184 peptide [mitochondrion] | several | - | - | -
export KLMA_70184 subunit from m | KLMA 70184 subunit [mitochondrion] → KLMA 70184 subunit [cytoplasm] | several | - | - | -
KLMA_70185 Signal peptidase | H2O [cytoplasm] + KLMA 70185 translocate 3 [cytoplasm] → KLMA_70185 [endoplasmic reticulum] + KLMA_70185_sp [endoplasmic reticulum] | several | - | - | -
KLMA_70185_ERNG_NG_OSTC_complex ER N-glycosylation | Glucose(3)Mannose(9)GlucoseNAc(2)-PP-dolichol [endoplasmic reticulum] + KLMA_70185 [endoplasmic reticulum] → dolichyl phosphate[endoplasmic reticulum] + KLMA_70185_G3M9 [endoplasmic reticulum] | several | - | - | -
KLMA_70185_export sp to cytosol | KLMA_70185_sp [endoplasmic reticulum] → KLMA 70185 sp [cytoplasm] | several | - | - | -
KLMA 70185 M9 ERADM sec Sbh1p Sss1p Ssh1p Cdc48p Ubx2p Ufd1p Npl4p complex | 8 Ubiquitin for Transfer [cytoplasm] + KLMA_70185_M9_misf_G5 [endoplasmic reticulum] → 8 Ubiquitin [cytoplasm] + KLMA 70185 M9 misf G6 [cytoplasm] | several | - | - | -
KLMA 70185 M9 ERAD sec Dsk2p Rad23p Png1p Uba1p complex | KLMA 70185 M9 misf G6 [cytoplasm] → 2 N-acetyl-alpha-D-glucosamine 1-phosphate [cytoplasm] + 7 D-mannose [endoplasmic reticulum] + KLMA 70185 misfolding [cytoplasm] | several | - | - | -
KLMA 70185 M8 GNG G4 mature GLER COPI formation Arf1p Gea1p Gea2p Rer1p Erd2p Cop1p Sec26p Sec27p Sec21p Ret2p Sec28p Ret3p | 2 H2O [cytoplasm] + 2 GTP [cytoplasm] + KLMA 70185 M8 GNG G4 mature[Golgi] [Golgi] → 2 H+ [cytoplasm] + 2 phosphate [cytoplasm] + 2 GDP [cytoplasm] + KLMA 70185 M8 GNG G4 mature COPI G1 [cytoplasm] | several | - | - | -
KLMA 70185 M8 GNG G4 mature GLER COPI uncoating and fission Rer1p Ret2p Cop1p Sec27p Sec21p Bet1p | KLMA 70185 M8 GNG G4 mature COPI G1 [cytoplasm] → KLMA_70185_mature [endoplasmic reticulum] | several | - | - | -
KLMA_70185_M8_GNG_G4_mature_GLER3_final demand | KLMA_70185_mature [endoplasmic reticulum] → KLMA_70185_folding [endoplasmic reticulum membrane] | several | - | - | -
r_0333_complex_formation | KLMA_70185_folding [endoplasmic reticulum membrane] → r 0333 complex [cytoplasm] | several | - | - | -
r_0334_complex_formation | KLMA_70185_folding [endoplasmic reticulum membrane] → r 0334 complex [cytoplasm] | several | - | - | -
KLMA_70186_Post_translation_PSTA_sec_BIP_NEFS_complex | 13 ATP [cytoplasm] + 13 H2O [cytoplasm] + KLMA 70186 translocate 3 [cytoplasm] → 13 H+ [cytoplasm] + 13 ADP [cytoplasm] + 13 phosphate [cytoplasm] + KLMA_70186 [endoplasmic reticulum] | several | - | - | -
KLMA_70186_Survaliancecplx formation of misfoled protein_Yos9p_Hrd1p_Hrd3p | 8 Ubiquitin for Transfer [cytoplasm] + KLMA_70186_misf_G5 [endoplasmic reticulum] → 8 Ubiquitin [cytoplasm] + KLMA 70186 misf G6 [cytoplasm] | several | - | - | -
KLMA 70186 mature LDSV Arf1p Sec3p Sec5p Sec6p Sec8p Sec10p Sec15p Exo70p Exo84p Sec4p Chc1p Clc1p | H2O [cytoplasm] + GTP [cytoplasm] + KLMA 70186 mature[Golgi] [Golgi] → H+ [cytoplasm] + phosphate [cytoplasm] + GDP [cytoplasm] + KLMA_70186_folding [cell envelope] | several | - | - | -
r_1320_3_complex_formation | KLMA_70186_folding [cell envelope] → r 1320 3 complex [cytoplasm] | several | - | - | -
r_1329_3_complex_formation | KLMA_70186_folding [cell envelope] → r 1329 3 complex [cytoplasm] | several | - | - | -
r_1351_3_complex_formation | KLMA_70186_folding [cell envelope] → r 1351 3 complex [cytoplasm] | several | - | - | -
r_1386_3_complex_formation | KLMA_70186_folding [cell envelope] → r 1386 3 complex [cytoplasm] | several | - | - | -
r_1387_3_complex_formation | KLMA_70186_folding [cell envelope] → r 1387 3 complex [cytoplasm] | several | - | - | -
KLMA_70191 Signal peptidase | H2O [cytoplasm] + KLMA 70191 translocate 3 [cytoplasm] → KLMA_70191 [endoplasmic reticulum] + KLMA_70191_sp [endoplasmic reticulum] | several | - | - | -
KLMA_70191_OG_EROG_Pmt2p_Pmt5p_Pmt1p_Pmt6p_Pmt4p_Pmt3p_complex ER O-glycosylation | dolichyl D-mannosyl phosphate [endoplasmic reticulum] + KLMA_70191 [endoplasmic reticulum] → dolichyl phosphate[endoplasmic reticulum] + KLMA_70191_OG_M1 [endoplasmic reticulum] | several | - | - | -
KLMA_70191_OG_M1_ERNG_NG_OSTC_complex ER N-glycosylation | 10 Glucose(3)Mannose(9)GlucoseNAc(2)-PP-dolichol [endoplasmic reticulum] + KLMA_70191_OG_M1 [endoplasmic reticulum] → 10 dolichyl phosphate[endoplasmic reticulum] + KLMA_70191_OG_M1_G3M9 [endoplasmic reticulum] | several | - | - | -
KLMA_70191_export sp to cytosol | KLMA_70191_sp [endoplasmic reticulum] → KLMA 70191 sp [cytoplasm] | several | - | - | -
KLMA_70191_OG_M1_M9_Survaliancecplx formation of misfoled protein_Yos9p_Hrd1p_Hrd3p | 8 Ubiquitin for Transfer [cytoplasm] + KLMA_70191_OG_M1_M9_misf_G5 [endoplasmic reticulum] → 8 Ubiquitin [cytoplasm] + KLMA 70191 OG M1 M9 misf G6 [cytoplasm] | several | - | - | -
KLMA 70191 OG M1 M9 ERAD sec Dsk2p Rad23p Png1p Uba1p complex | KLMA 70191 OG M1 M9 misf G6 [cytoplasm] → 20 N-acetyl-alpha-D-glucosamine 1-phosphate [cytoplasm] + 71 D-mannose [endoplasmic reticulum] + KLMA 70191 misfolding [cytoplasm] | several | - | - | -
KLMA 70191 OG M1 M8 GNG G4 GOG G2 mature LDSV Arf1p Sec3p Sec5p Sec6p Sec8p Sec10p Sec15p Exo70p Exo84p Sec4p Chc1p Clc1p | H2O [cytoplasm] + GTP [cytoplasm] + KLMA 70191 OG M1 M8 GNG G4 GOG G2 mature[Golgi] [Golgi] → H+ [cytoplasm] + phosphate [cytoplasm] + GDP [cytoplasm] + KLMA_70191_folding [cell envelope] | several | - | - | -
r_1222_3_complex_formation | KLMA_70191_folding [cell envelope] → r 1222 3 complex [cytoplasm] | several | - | - | -
r_1232_3_complex_formation | KLMA_70191_folding [cell envelope] → r 1232 3 complex [cytoplasm] | several | - | - | -